iCTB272 (ssbio/c_trachomatis): Folate biosynthesis
Organism: an organism or community that the file does not name
7 reactions and 4 genes.
The model file names no subsystems; reactions are grouped by the subsystem or pathway that their identifiers have in BiGG, VMH, KEGG or MetaCyc, so a group may be only a fragment of its pathway.

- Dihydroneopterin ⇌ Glycolaldehyde + 6-hydroxymethyl dihydropterin in the cytosol. 2-amino-4-hydroxy-6-(D-erythro-1,2,3-trihydroxypropyl)-7,8-dihydropteridine glycolaldehyde-lyase (EC 4.1.2.25), encoded by CTL0889.
- ATP + 6-hydroxymethyl dihydropterin → AMP + H+ + 2-Amino-4-hydroxy-6-hydroxymethyl-7-8-dihydropteridinediphosphate in the cytosol. ATP:2-amino-4-hydroxy-6-hydroxymethyl-7,8-dihydropteridine 6'-pyrophosphotransferase (EC 2.7.6.3), encoded by CTL0888.
- ABEE + 2-Amino-4-hydroxy-6-hydroxymethyl-7-8-dihydropteridinediphosphate → PPi + H+ + Dihydropteroate in the cytosol. 2-amino-4-hydroxy-6-hydroxymethyl-7,8-dihydropteridine-diphosphate:4-aminobenzoate 2-amino-4-hydroxydihydropteridine-6-methenyltransferase (EC 2.5.1.15), encoded by CTL0888.
- ABEE + 6-hydroxymethyl dihydropterin ⇌ H2O + Dihydropteroate in the cytosol. 2-amino-4-hydroxy-6-hydroxymethyl-7,8-dihydropteridine:4-aminobenzoate 2-amino-4-hydroxydihydropteridine-6-methenyltransferase (EC 2.5.1.15), encoded by CTL0888.
- ATP + L-Glutamate + Dihydropteroate → ADP + Phosphate + H+ + Dihydrofolate in the cytosol. 7,8-dihydropteroate:L-glutamate ligase (ADP-forming) (EC 6.3.2.12, 6.3.2.17), encoded by CTL0886.
- 2,5-Diamino-6-(5'-triphosphoryl-3',4'-trihydroxy-2'-oxopentyl)- amino-4-oxopyrimidine → H2O + 7,8-Dihydroneopterin 3'-triphosphate in the cytosol. 2-Amino-4-hydroxy-6-(erythro-1,2,3-trihydroxypropyl) dihydropteridine triphosphate hydrolase (EC 3.5.4.16), encoded by CTL0367.
- ATP + L-Glutamate + Tetrahydrofolate → ADP + Phosphate + H+ + THF-L-glutamate in the cytosol. Tetrahydrofolate:L-glutamate gamma-ligase (ADP-forming) (EC 6.3.2.17), encoded by CTL0886.